BiGGr 562_58452: Transport, Inner Membrane (part 2 of 2)
Organism: Escherichia coli (genome 562.58452)
301 reactions and 273 genes.
The model file names no subsystems; reactions are grouped by the subsystem or pathway that their identifiers have in BiGG, VMH, KEGG or MetaCyc, so a group may be only a fragment of its pathway.

159. Na+/myo-inositol symporter (periplasm)
   myo-inositol [periplasm] + sodium(1+) [periplasm] -> myo-inositol [cytosol] + sodium(1+) [cytosol]
   Genes: OKBOCJPD_00024

160. L-methionine R-oxide transport via ABC system (periplasm)
   ATP(4-) [cytosol] + H2O [cytosol] + L-methionine (R)-S-oxide [periplasm] -> ADP(3-) [cytosol] + hydron [cytosol] + L-methionine (R)-S-oxide [cytosol] + phosphate [cytosol]

161. methanesulfonate transport via ABC system (periplasm)
   ATP(4-) [cytosol] + H2O [cytosol] + methanesulfonate [periplasm] -> ADP(3-) [cytosol] + hydron [cytosol] + methanesulfonate [cytosol] + phosphate [cytosol]
   Genes: OKBOCJPD_02802 and OKBOCJPD_02799 and OKBOCJPD_02801

162. maltose transport via ABC system (periplasm), EC 3.6.3.19
   ATP(4-) [cytosol] + H2O [cytosol] + maltose [periplasm] -> ADP(3-) [cytosol] + hydron [cytosol] + maltose [cytosol] + phosphate [cytosol]
   Genes: OKBOCJPD_04090 and OKBOCJPD_04087 and OKBOCJPD_04091 and OKBOCJPD_04089

163. Mannose-6-phosphate transport via phosphate antiport (periplasm)
   alpha-D-mannose 6-phosphate(2-) [periplasm] + 2 phosphate [cytosol] -> alpha-D-mannose 6-phosphate(2-) [cytosol] + 2 phosphate [periplasm]
   Genes: OKBOCJPD_00038

164. 2-O-alpha-mannosyl-D-glycerate transport via PEP:Pyr PTS (periplasm)
   2-(alpha-D-mannosyl)-D-glycerate [periplasm] + phosphonatoenolpyruvate [cytosol] -> 2-O-(6-phospho-alpha-D-mannosyl)-D-glycerate [cytosol] + pyruvate [cytosol]
   Genes: OKBOCJPD_01260 and OKBOCJPD_03010 and OKBOCJPD_01259

165. Cobinamide transport via ABC system (uptake, periplasm), EC 3.6.3.33
   ATP(4-) [cytosol] + cobinamide [periplasm] + H2O [cytosol] -> ADP(3-) [cytosol] + cobinamide [cytosol] + hydron [cytosol] + phosphate [cytosol]
   Genes: OKBOCJPD_01979 and OKBOCJPD_03568 and OKBOCJPD_01981

166. mannitol transport via PEP:Pyr PTS (periplasm)
   D-mannitol [periplasm] + phosphonatoenolpyruvate [cytosol] -> D-mannitol 1-phosphate(2-) [cytosol] + pyruvate [cytosol]
   Genes: (OKBOCJPD_01260 and OKBOCJPD_00110 and OKBOCJPD_01259) or (OKBOCJPD_01260 and OKBOCJPD_00759 and OKBOCJPD_00760 and OKBOCJPD_01259) or (OKBOCJPD_01260 and OKBOCJPD_00988 and OKBOCJPD_00990 and OKBOCJPD_00989 and OKBOCJPD_01259)

167. NMN permease (periplasm)
   NMN(-) [periplasm] -> NMN(-) [cytosol]
   Genes: OKBOCJPD_02988

168. Pantothenate sodium symporter (periplasm)
   sodium(1+) [periplasm] + (R)-pantothenate [periplasm] -> sodium(1+) [cytosol] + (R)-pantothenate [cytosol]
   Genes: OKBOCJPD_00458

169. L-proline transport via ABC system (periplasm)
   ATP(4-) [cytosol] + H2O [cytosol] + L-proline [periplasm] -> ADP(3-) [cytosol] + hydron [cytosol] + phosphate [cytosol] + L-proline [cytosol]
   Genes: OKBOCJPD_01015 and OKBOCJPD_01014 and OKBOCJPD_01013

170. Na+/Proline-L symporter (periplasm)
   sodium(1+) [periplasm] + L-proline [periplasm] -> sodium(1+) [cytosol] + L-proline [cytosol]
   Genes: OKBOCJPD_02715

171. putrescine transport via ABC system (periplasm), EC 3.6.3.31
   ATP(4-) [cytosol] + H2O [cytosol] + 1,4-butanediammonium [periplasm] -> ADP(3-) [cytosol] + hydron [cytosol] + phosphate [cytosol] + 1,4-butanediammonium [cytosol]
   Genes: (OKBOCJPD_02883 and OKBOCJPD_02882 and OKBOCJPD_02880 and OKBOCJPD_02881) or (OKBOCJPD_02281 and OKBOCJPD_02279 and OKBOCJPD_02280 and OKBOCJPD_02278) or (OKBOCJPD_02616 and OKBOCJPD_02615 and OKBOCJPD_02617 and OKBOCJPD_02618)

172. Adenosylcobalamin transport via ABC system (periplasm)
   cobamamide [periplasm] + ATP(4-) [cytosol] + H2O [cytosol] -> cobamamide [cytosol] + ADP(3-) [cytosol] + hydron [cytosol] + phosphate [cytosol]
   Genes: OKBOCJPD_01981 and OKBOCJPD_03568 and OKBOCJPD_01979

173. L-carnitine transport via ABC system (periplasm)
   ATP(4-) [cytosol] + (R)-carnitine [periplasm] + H2O [cytosol] -> ADP(3-) [cytosol] + (R)-carnitine [cytosol] + hydron [cytosol] + phosphate [cytosol]
   Genes: OKBOCJPD_01013 and OKBOCJPD_01015 and OKBOCJPD_01014

174. crotonobetaine transport via ABC system (periplasm)
   ATP(4-) [cytosol] + (E)-4-(trimethylammonio)but-2-enoate [periplasm] + H2O [cytosol] -> ADP(3-) [cytosol] + (E)-4-(trimethylammonio)but-2-enoate [cytosol] + hydron [cytosol] + phosphate [cytosol]
   Genes: OKBOCJPD_01014 and OKBOCJPD_01015 and OKBOCJPD_01013

175. D-ribose transport via ABC system (periplasm), EC 3.6.3.17
   ATP(4-) [cytosol] + H2O [cytosol] + D-ribofuranose [periplasm] -> ADP(3-) [cytosol] + hydron [cytosol] + phosphate [cytosol] + D-ribofuranose [cytosol]
   Genes: (OKBOCJPD_03885 and OKBOCJPD_03887 and OKBOCJPD_03886 and OKBOCJPD_03884) or (OKBOCJPD_04376 and OKBOCJPD_04375 and OKBOCJPD_04377 and OKBOCJPD_04378) or (OKBOCJPD_04031 and OKBOCJPD_04033 and OKBOCJPD_04032)

176. Glycerol-3-phosphate : phosphate antiporter (periplasm)
   sn-glycerol 3-phosphate(2-) [periplasm] + phosphate [cytosol] -> sn-glycerol 3-phosphate(2-) [cytosol] + phosphate [periplasm]
   Genes: OKBOCJPD_01445

177. glycolate transport via sodium symport (periplasm)
   glycolate [periplasm] + sodium(1+) [periplasm] -> glycolate [cytosol] + sodium(1+) [cytosol]
   Genes: OKBOCJPD_04054

178. glycerol transport via channel (periplasm)
   glycerol [cytosol] <-> glycerol [periplasm]
   Genes: OKBOCJPD_04196

179. H2O transport via diffusion (periplasm)
   H2O [periplasm] <-> H2O [cytosol]
   Genes: OKBOCJPD_02862

180. L-glutamine transport via ABC system (periplasm), EC 3.6.3.21
   ATP(4-) [cytosol] + L-glutamine [periplasm] + H2O [cytosol] -> ADP(3-) [cytosol] + L-glutamine [cytosol] + hydron [cytosol] + phosphate [cytosol]
   Genes: OKBOCJPD_02928 and OKBOCJPD_02930 and OKBOCJPD_02929

181. L-glutamate transport via ABC system (periplasm), EC 3.6.3.21
   ATP(4-) [cytosol] + L-glutamate(1-) [periplasm] + H2O [cytosol] -> ADP(3-) [cytosol] + L-glutamate(1-) [cytosol] + hydron [cytosol] + phosphate [cytosol]
   Genes: OKBOCJPD_03083 and OKBOCJPD_03081 and OKBOCJPD_03082 and OKBOCJPD_03084

182. L-histidine transport via ABC system (periplasm), EC 3.6.3.21
   ATP(4-) [cytosol] + H2O [cytosol] + L-histidine zwitterion [periplasm] -> ADP(3-) [cytosol] + hydron [cytosol] + L-histidine zwitterion [cytosol] + phosphate [cytosol]
   Genes: OKBOCJPD_01378 and OKBOCJPD_01379 and OKBOCJPD_01377 and OKBOCJPD_01376

183. Na+/glutamate symport (periplasm)
   L-glutamate(1-) [periplasm] + sodium(1+) [periplasm] -> L-glutamate(1-) [cytosol] + sodium(1+) [cytosol]
   Genes: OKBOCJPD_00058

184. Glyceraldehyde facilitated diffusion (periplasm)
   D-glyceraldehyde [periplasm] <-> D-glyceraldehyde [cytosol]
   Genes: OKBOCJPD_04196

185. D-glucose transport via PEP:Pyr PTS (periplasm)
   D-glucopyranose [periplasm] + phosphonatoenolpyruvate [cytosol] -> D-glucopyranose 6-phosphate(2-) [cytosol] + pyruvate [cytosol]
   Genes: (OKBOCJPD_02072 and OKBOCJPD_01260 and OKBOCJPD_01258 and OKBOCJPD_01259) or (OKBOCJPD_02640 and OKBOCJPD_01259 and OKBOCJPD_01260 and OKBOCJPD_01258) or (OKBOCJPD_01872 and OKBOCJPD_01260 and OKBOCJPD_01873 and OKBOCJPD_01874 and OKBOCJPD_01259)

186. Urea transport via facilitate diffusion (periplasm)
   carbamimidic acid [periplasm] <-> carbamimidic acid [cytosol]
   Genes: OKBOCJPD_04196

187. sn-Glycerol 3-phosphate transport via ABC system (periplasm), EC 3.6.3.20
   ATP(4-) [cytosol] + sn-glycerol 3-phosphate(2-) [periplasm] + H2O [cytosol] -> ADP(3-) [cytosol] + sn-glycerol 3-phosphate(2-) [cytosol] + hydron [cytosol] + phosphate [cytosol]
   Genes: OKBOCJPD_00266 and OKBOCJPD_00267 and OKBOCJPD_00265 and OKBOCJPD_00268

188. D-galactose transport via ABC system (periplasm), EC 3.6.3.17
   ATP(4-) [cytosol] + alpha-D-galactose [periplasm] + H2O [cytosol] -> ADP(3-) [cytosol] + alpha-D-galactose [cytosol] + hydron [cytosol] + phosphate [cytosol]
   Genes: (OKBOCJPD_01539 and OKBOCJPD_01538 and OKBOCJPD_01537) or (OKBOCJPD_03887 and OKBOCJPD_03885 and OKBOCJPD_03886 and OKBOCJPD_03884)

189. arsenite efflux via ATP hydrolysis (periplasm), EC 3.6.3.16
   arsenite(3-) [cytosol] + ATP(4-) [cytosol] + H2O [cytosol] -> ADP(3-) [cytosol] + arsenite(3-) [periplasm] + hydron [cytosol] + phosphate [cytosol]
   Genes: OKBOCJPD_00214

190. cellobiose transport via PEP:Pyr PTS
   cellobiose [extracellular space] + phosphonatoenolpyruvate [cytosol] -> 6-phosphonato-beta-D-glucosyl-(1->4)-D-glucose(2-) [cytosol] + pyruvate [cytosol]
   Genes: OKBOCJPD_00977 and OKBOCJPD_01259 and OKBOCJPD_01260

191. D-mannose transport via PEP:Pyr PTS (periplasm)
   D-mannopyranose [periplasm] + phosphonatoenolpyruvate [cytosol] -> alpha-D-mannose 6-phosphate(2-) [cytosol] + pyruvate [cytosol]
   Genes: OKBOCJPD_01872 and OKBOCJPD_01873 and OKBOCJPD_01874 and OKBOCJPD_01259 and OKBOCJPD_01260

192. maltose transport via PEP:Pyr PTS (periplasm)
   maltose [periplasm] + phosphonatoenolpyruvate [cytosol] -> alpha-maltose 6'-phosphate(2-) [cytosol] + pyruvate [cytosol]
   Genes: OKBOCJPD_02072 and OKBOCJPD_01258 and OKBOCJPD_01260 and OKBOCJPD_01259

193. D-cysteine uptake via ABC system (periplasm)
   ATP(4-) [cytosol] + D-cysteine zwitterion [periplasm] + H2O [cytosol] -> ADP(3-) [cytosol] + D-cysteine zwitterion [cytosol] + hydron [cytosol] + phosphate [cytosol]

194. D-glucose transport via ABC system (periplasm), EC 3.6.3.17
   ATP(4-) [cytosol] + D-glucopyranose [periplasm] + H2O [cytosol] -> ADP(3-) [cytosol] + D-glucopyranose [cytosol] + hydron [cytosol] + phosphate [cytosol]
   Genes: OKBOCJPD_01538 and OKBOCJPD_01539 and OKBOCJPD_01537

195. O-Acetyl-L-serine export via facilitated transport
   O-acetyl-L-serine [cytosol] -> O-acetyl-L-serine [periplasm]
   Genes: OKBOCJPD_01103 or OKBOCJPD_02184

196. sn-glycerol-3-phosphoglycerol transport via ABC system (periplasm)
   ATP(4-) [cytosol] + sn-glycero-3-phosphoglycerol(1-) [periplasm] + H2O [cytosol] -> ADP(3-) [cytosol] + sn-glycero-3-phosphoglycerol(1-) [cytosol] + hydron [cytosol] + phosphate [cytosol]
   Genes: OKBOCJPD_00268 and OKBOCJPD_00267 and OKBOCJPD_00265 and OKBOCJPD_00266

197. sn-glycerol-3-phosphoethanolamine transport via ABC system (periplasm)
   ATP(4-) [cytosol] + 1-(sn-glycero-3-O-phosphonato)-1D-myo-inositol [periplasm] + H2O [cytosol] -> ADP(3-) [cytosol] + 1-(sn-glycero-3-O-phosphonato)-1D-myo-inositol [cytosol] + hydron [cytosol] + phosphate [cytosol]
   Genes: OKBOCJPD_00268 and OKBOCJPD_00267 and OKBOCJPD_00265 and OKBOCJPD_00266

198. sn-glycerol-3-phosphoserine transport via ABC system (periplasm)
   ATP(4-) [cytosol] + sn-glycero-3-phosphoserine(1-) [periplasm] + H2O [cytosol] -> ADP(3-) [cytosol] + sn-glycero-3-phosphoserine(1-) [cytosol] + hydron [cytosol] + phosphate [cytosol]
   Genes: OKBOCJPD_00268 and OKBOCJPD_00267 and OKBOCJPD_00265 and OKBOCJPD_00266

199. phosphatidate transport via ABC system (n-C16:0, periplasm)
   ATP(4-) [cytosol] + H2O [cytosol] + 1,2-dihexadecanoyl-sn-glycerol-3-phosphate(2-) [cytosol] -> ADP(3-) [cytosol] + hydron [cytosol] + 1,2-dihexadecanoyl-sn-glycerol-3-phosphate(2-) [periplasm] + phosphate [cytosol]
   Genes: OKBOCJPD_02821

200. D-alanyl-D-alanine (DalaDala) transport via ABC system (periplasm)
   D-alanyl-D-alanine zwitterion [periplasm] + ATP(4-) [cytosol] + H2O [cytosol] -> ADP(3-) [cytosol] + D-alanyl-D-alanine zwitterion [cytosol] + hydron [cytosol] + phosphate [cytosol]
   Genes: (OKBOCJPD_00168 and OKBOCJPD_00170 and OKBOCJPD_00169 and OKBOCJPD_00172 and OKBOCJPD_00171) or (OKBOCJPD_02230 and OKBOCJPD_02231 and OKBOCJPD_02234 and OKBOCJPD_02232 and OKBOCJPD_02233)

201. sn-glycerol-3-phosphoethanolamine transport via ABC system (periplasm)
   ATP(4-) [cytosol] + glycerophosphatidylethanolamine [periplasm] + H2O [cytosol] -> ADP(3-) [cytosol] + glycerophosphatidylethanolamine [cytosol] + hydron [cytosol] + phosphate [cytosol]
   Genes: OKBOCJPD_00268 and OKBOCJPD_00267 and OKBOCJPD_00265 and OKBOCJPD_00266

202. sn-glycerol-3-phosphocholine transport via ABC system (periplasm)
   ATP(4-) [cytosol] + choline alfoscerate [periplasm] + H2O [cytosol] -> ADP(3-) [cytosol] + choline alfoscerate [cytosol] + hydron [cytosol] + phosphate [cytosol]
   Genes: OKBOCJPD_00268 and OKBOCJPD_00267 and OKBOCJPD_00265 and OKBOCJPD_00266

203. 1,2 diacylglycerol transport via flipping (periplasm to cytoplasm, n-C14:1)
   1,2-di-(7Z-tetradecenoyl)-sn-glycerol [periplasm] -> 1,2-di-(7Z-tetradecenoyl)-sn-glycerol [cytosol]

204. L-Prolinylglycine (Pro-Gly) transport via ABC system (periplasm)
   ATP(4-) [cytosol] + H2O [cytosol] + L-prolinylglycine zwitterion [periplasm] -> ADP(3-) [cytosol] + hydron [cytosol] + phosphate [cytosol] + L-prolinylglycine zwitterion [cytosol]
   Genes: OKBOCJPD_00168 and OKBOCJPD_00170 and OKBOCJPD_00172 and OKBOCJPD_00171 and OKBOCJPD_00169

205. Fructose transport via PEP:Pyr PTS (f6p generating) (periplasm)
   beta-D-fructofuranose [periplasm] + phosphonatoenolpyruvate [cytosol] -> beta-D-fructofuranose 6-phosphate(2-) [cytosol] + pyruvate [cytosol]
   Genes: OKBOCJPD_01873 and OKBOCJPD_01874 and OKBOCJPD_01259 and OKBOCJPD_01872 and OKBOCJPD_01260

206. Glucose-6-phosphate transport via phosphate antiport (periplasm)
   D-glucopyranose 6-phosphate(2-) [periplasm] + 2 phosphate [cytosol] -> D-glucopyranose 6-phosphate(2-) [cytosol] + 2 phosphate [periplasm]
   Genes: OKBOCJPD_00038

207. (S)-Propane-1,2-diol facilitated transport (periplasm)
   (S)-propane-1,2-diol [periplasm] <-> (S)-propane-1,2-diol [cytosol]

208. D-glucosamine transport via PEP:Pyr PTS (periplasm)
   2-ammonio-2-deoxy-D-glucopyranose [periplasm] + phosphonatoenolpyruvate [cytosol] -> alpha-D-glucosamine 6-phosphate(1-) [cytosol] + pyruvate [cytosol]
   Genes: OKBOCJPD_01260 and OKBOCJPD_01259 and OKBOCJPD_01872 and OKBOCJPD_01874 and OKBOCJPD_01873

209. (R)-Propane-1,2-diol facilitated transport (periplasm)
   (R)-propane-1,2-diol [periplasm] <-> (R)-propane-1,2-diol [cytosol]

210. KDO(2)-lipid IV A transport via ABC system (periplasm)
   ATP(4-) [cytosol] + H2O [cytosol] + (KDO)2-lipid IVA(6-) [cytosol] -> ADP(3-) [cytosol] + hydron [cytosol] + (KDO)2-lipid IVA(6-) [periplasm] + phosphate [cytosol]
   Genes: OKBOCJPD_02821

211. Fructose-6-phosphate transport via phosphate antiport (periplasm)
   beta-D-fructofuranose 6-phosphate(2-) [periplasm] + 2 phosphate [cytosol] -> beta-D-fructofuranose 6-phosphate(2-) [cytosol] + 2 phosphate [periplasm]
   Genes: OKBOCJPD_00038

212. propanal transport via channel (periplasm)
   propanal [cytosol] <-> propanal [periplasm]

213. D-Glucosamine 6-phosphate transport via phosphate antiport (periplasm)
   alpha-D-glucosamine 6-phosphate(1-) [periplasm] + 2 phosphate [cytosol] -> alpha-D-glucosamine 6-phosphate(1-) [cytosol] + 2 phosphate [periplasm]
   Genes: OKBOCJPD_00038

214. phosphatidylethanolamine transport via ABC system (n-C16:0, periplasm)
   ATP(4-) [cytosol] + H2O [cytosol] + 1,2-dihexadecanoyl-sn-glycero-3-phosphoethanolamine zwitterion [cytosol] -> ADP(3-) [cytosol] + hydron [cytosol] + 1,2-dihexadecanoyl-sn-glycero-3-phosphoethanolamine zwitterion [periplasm] + phosphate [cytosol]
   Genes: OKBOCJPD_02821

215. 1,2 diacylglycerol transport via flipping (periplasm to cytoplasm, n-C14:0)
   1,2 ditetradecanoylglycerol [periplasm] -> 1,2 ditetradecanoylglycerol [cytosol]

216. 1,2 diacylglycerol transport via flipping (periplasm to cytoplasm, n-C16:0)
   1,2-dipalmitoyl-sn-glycerol [periplasm] -> 1,2-dipalmitoyl-sn-glycerol [cytosol]

217. 1,2 diacylglycerol transport via flipping (periplasm to cytoplasm, n-C18:0)
   1,2-dioctadecanoyl-sn-glycerol [periplasm] -> 1,2-dioctadecanoyl-sn-glycerol [cytosol]

218. phosphatidate transport via ABC system (n-C14:0, periplasm)
   ATP(4-) [cytosol] + H2O [cytosol] + 1,2-dimyrsitoylphosphatidate(2-) [cytosol] -> ADP(3-) [cytosol] + hydron [cytosol] + 1,2-dimyrsitoylphosphatidate(2-) [periplasm] + phosphate [cytosol]
   Genes: OKBOCJPD_02821

219. 1,2 diacylglycerol transport via flipping (periplasm to cytoplasm, n-C12:0)
   1,2-dilauroyl-sn-glycerol [periplasm] -> 1,2-dilauroyl-sn-glycerol [cytosol]

220. 2-Acyl-sn-glycero-3-phosphoethanolamine (n-C14:0) transporter via facilitated diffusion (periplasm)
   PE(0:0/14:0) [periplasm] -> PE(0:0/14:0) [cytosol]
   Genes: OKBOCJPD_00848

221. 2-Acyl-sn-glycero-3-phosphoethanolamine (n-C16:0) transporter via facilitated diffusion (periplasm)
   2-hexadecanoyl-sn-glycero-3-phosphoethanolamine zwitterion [periplasm] -> 2-hexadecanoyl-sn-glycero-3-phosphoethanolamine zwitterion [cytosol]
   Genes: OKBOCJPD_00848

222. 2-Acyl-sn-glycero-3-phosphoethanolamine (n-C18:0) transporter via facilitated diffusion (periplasm)
   2-octadecanoyl-sn-glycero-3-phosphoethanolamine [periplasm] -> 2-octadecanoyl-sn-glycero-3-phosphoethanolamine [cytosol]
   Genes: OKBOCJPD_00848

223. phosphatidylethanolamine transport via ABC system (n-C18:0, periplasm)
   ATP(4-) [cytosol] + H2O [cytosol] + 1,2-distearoylphosphatidylethanolamine zwitterion [cytosol] -> ADP(3-) [cytosol] + hydron [cytosol] + 1,2-distearoylphosphatidylethanolamine zwitterion [periplasm] + phosphate [cytosol]
   Genes: OKBOCJPD_02821

224. L-Cysteinylglycine (Cys-Gly) transport via ABC system (periplasm)
   ATP(4-) [cytosol] + L-cysteinylglycine zwitterion [periplasm] + H2O [cytosol] -> ADP(3-) [cytosol] + L-cysteinylglycine zwitterion [cytosol] + hydron [cytosol] + phosphate [cytosol]
   Genes: OKBOCJPD_00168 and OKBOCJPD_00170 and OKBOCJPD_00169 and OKBOCJPD_00172 and OKBOCJPD_00171

225. 1,2 diacylglycerol transport via flipping (periplasm to cytoplasm, n-C16:1)
   1,2-di-palmitoleoyl-2-sn-glycerol [periplasm] -> 1,2-di-palmitoleoyl-2-sn-glycerol [cytosol]

226. 1,2 diacylglycerol transport via flipping (periplasm to cytoplasm, n-C18:1)
   1,2-di-[(11Z)-octadecenoyl]glycerol [periplasm] -> 1,2-di-[(11Z)-octadecenoyl]glycerol [cytosol]

227. Na+/Propionate symporter (periplasm)
   sodium(1+) [periplasm] + propionate [periplasm] -> sodium(1+) [cytosol] + propionate [cytosol]
   Genes: OKBOCJPD_02715

228. D-xylonate reversible tranposrt (periplasm)
   D-xylonate [periplasm] <-> D-xylonate [cytosol]

229. 2-Deoxy-D-glucose transport via PEP:Pyr PTS (periplasm)
   2-deoxy-D-glucopyranose [periplasm] + phosphonatoenolpyruvate [cytosol] -> 2-deoxy-D-glucopyranose 6-phosphate(2-) [cytosol] + pyruvate [cytosol]
   Genes: OKBOCJPD_01260 and OKBOCJPD_01874 and OKBOCJPD_01872 and OKBOCJPD_01259 and OKBOCJPD_01873

230. arbutin transport via PEP:Pyr PTS (periplasm)
   hydroquinone O-beta-D-glucopyranoside [periplasm] + phosphonatoenolpyruvate [cytosol] -> arbutin 6-phosphate(2-) [cytosol] + pyruvate [cytosol]
   Genes: (OKBOCJPD_04404 and OKBOCJPD_01259 and OKBOCJPD_01260) or (OKBOCJPD_00977 and OKBOCJPD_01259 and OKBOCJPD_01260)

231. pyridoxal import
   pyridoxal [periplasm] -> pyridoxal [cytosol]

232. Na+/ 2,3-Dioxo-L-gulonate symport (periplasm)
   2,3-diketogulonate [periplasm] + sodium(1+) [periplasm] -> 2,3-diketogulonate [cytosol] + sodium(1+) [cytosol]
   Genes: OKBOCJPD_00133 and OKBOCJPD_00131 and OKBOCJPD_00132

233. pyridoxine import
   pyridoxine [periplasm] -> pyridoxine [cytosol]

234. pyridoxamine import
   pyridoxaminium(1+) [periplasm] -> pyridoxaminium(1+) [cytosol]

235. F- efflux transport
   fluoride [cytosol] -> fluoride [periplasm]
   Genes: OKBOCJPD_03109

236. 2,3-dihydroxypropane 1-sulfonate transporter
   3-sulfopropanediol(1-) [cytosol] -> 3-sulfopropanediol(1-) [periplasm]
   Genes: OKBOCJPD_04253

237. sulfoquinovose transporter
   6-sulfo-alpha-D-quinovose(1-) [periplasm] -> 6-sulfo-alpha-D-quinovose(1-) [cytosol]
   Genes: OKBOCJPD_04254

238. Quinate transport (periplasm)
   (-)-quinic acid [periplasm] <-> (-)-quinic acid [cytosol]

239. sn-Glycerol 2-phosphate transport via ABC system (periplasm)
   ATP(4-) [cytosol] + glycerol 2-phosphate(2-) [periplasm] + H2O [cytosol] -> ADP(3-) [cytosol] + glycerol 2-phosphate(2-) [cytosol] + hydron [cytosol] + phosphate [cytosol]
   Genes: OKBOCJPD_00268 and OKBOCJPD_00265 and OKBOCJPD_00267 and OKBOCJPD_00266

240. cystine efflux transport
   L-cystine [cytosol] -> L-cystine [periplasm]
   Genes: OKBOCJPD_04180

241. pseudouridine transport via permease
   pseudouridine [periplasm] -> pseudouridine [cytosol]
   Genes: OKBOCJPD_01523

242. Methane Transport(periplasm)
   methane [cytosol] -> methane [periplasm]

243. copper transport out via permease (no H+)
   copper(1+) [cytosol] -> copper(1+) [periplasm]
   Genes: OKBOCJPD_00425 or OKBOCJPD_03253 or OKBOCJPD_02394 or OKBOCJPD_03159 or OKBOCJPD_03959 or OKBOCJPD_00768 or OKBOCJPD_02931

244. CO2 transporter via diffusion (periplasm)
   CO2 [periplasm] <-> CO2 [cytosol]
   Genes: none (spontaneous)

245. acetaldehyde reversible transport (periplasm)
   acetaldehyde [periplasm] <-> acetaldehyde [cytosol]
   Genes: none (spontaneous)

246. formaldehyde transport via diffusion (periplasm)
   formaldehyde [periplasm] <-> formaldehyde [cytosol]
   Genes: none (spontaneous)

247. h2s transport (periplasm)
   hydrogen sulfide [cytosol] -> hydrogen sulfide [periplasm]
   Genes: none (spontaneous)

248. hydrogen transport diffusion (periplasm)
   dihydrogen [periplasm] <-> dihydrogen [cytosol]
   Genes: none (spontaneous)

249. Methanol reversible transport via diffusion (periplasm)
   methanol [periplasm] <-> methanol [cytosol]
   Genes: none (spontaneous)

250. ethanol reversible transport via diffusion (periplasm)
   ethanol [periplasm] <-> ethanol [cytosol]
   Genes: none (spontaneous)

251. Dimethyl sulfoxide transport via diffusion (periplasm)
   dimethyl sulfoxide [periplasm] <-> dimethyl sulfoxide [cytosol]
   Genes: none (spontaneous)

252. Galactitol transport via PEP:Pyr PTS (periplasm)
   galactitol [periplasm] + phosphonatoenolpyruvate [cytosol] -> galactitol 1-phosphate(2-) [cytosol] + pyruvate [cytosol]
   Genes: GAP

253. chitobiose transport via PEP:Pyr PTS (periplasm)
   N,N'-diacetylchitobiose [periplasm] + phosphonatoenolpyruvate [cytosol] -> diacetylchitobiose-6'-phosphate(2-) [cytosol] + pyruvate [cytosol]
   Genes: GAP

254. methylpshophonic acid abc transporter
   ATP(4-) [cytosol] + H2O [cytosol] + methylphosphonate(1-) [periplasm] -> ADP(3-) [cytosol] + hydron [cytosol] + methylphosphonate(1-) [cytosol] + phosphate [cytosol]
   Genes: GAP

255. L-valine transport via ABC system (periplasm)
   ATP(4-) [cytosol] + H2O [cytosol] + L-valine zwitterion [periplasm] -> ADP(3-) [cytosol] + hydron [cytosol] + phosphate [cytosol] + L-valine zwitterion [cytosol]
   Genes: OKBOCJPD_00261 and OKBOCJPD_00262 and OKBOCJPD_00258 and OKBOCJPD_00263 and OKBOCJPD_00264

256. L-valine transport out via proton antiport (periplasm)
   hydron [periplasm] + L-valine zwitterion [cytosol] -> hydron [cytosol] + L-valine zwitterion [periplasm]
   Genes: (OKBOCJPD_01010 and OKBOCJPD_01011) or OKBOCJPD_03977

257. L-valine reversible transport via proton symport (periplasm)
   hydron [periplasm] + L-valine zwitterion [periplasm] -> hydron [cytosol] + L-valine zwitterion [cytosol]
   Genes: OKBOCJPD_03316

258. L-alanine transport via ABC system (periplasm)
   L-alanine [periplasm] + ATP(4-) [cytosol] + H2O [cytosol] -> ADP(3-) [cytosol] + L-alanine [cytosol] + hydron [cytosol] + phosphate [cytosol]
   Genes: OKBOCJPD_00264 and OKBOCJPD_00262 and OKBOCJPD_00263 and OKBOCJPD_00258 and OKBOCJPD_00261

259. L-alanine export via facilited diffusion
   L-alanine [cytosol] -> L-alanine [periplasm]
   Genes: OKBOCJPD_01023

260. L-alanine transport in via sodium symport (periplasm)
   L-alanine [periplasm] + sodium(1+) [periplasm] -> L-alanine [cytosol] + sodium(1+) [cytosol]
   Genes: OKBOCJPD_03710

261. L-alanine transport in via proton symport (periplasm)
   L-alanine [periplasm] + hydron [periplasm] -> L-alanine [cytosol] + hydron [cytosol]
   Genes: OKBOCJPD_03903 or OKBOCJPD_03988

262. choline transport via ABC system (periplasm)
   ATP(4-) [cytosol] + choline [periplasm] + H2O [cytosol] -> ADP(3-) [cytosol] + choline [cytosol] + hydron [cytosol] + phosphate [cytosol]
   Genes: OKBOCJPD_01563 and OKBOCJPD_01564 and OKBOCJPD_01561 and OKBOCJPD_01562

263. choline transport via proton antiport (periplasm)
   choline [cytosol] + hydron [periplasm] -> choline [periplasm] + hydron [cytosol]
   Genes: GAP

264. choline transport via proton symport (periplasm)
   choline [periplasm] + hydron [periplasm] -> choline [cytosol] + hydron [cytosol]
   Genes: OKBOCJPD_03400 or OKBOCJPD_01891

265. L-cysteine uptake via ABC system (periplasm), EC 3.6.3.21
   ATP(4-) [cytosol] + L-cysteine zwitterion [periplasm] + H2O [cytosol] -> ADP(3-) [cytosol] + L-cysteine zwitterion [cytosol] + hydron [cytosol] + phosphate [cytosol]
   Genes: OKBOCJPD_01775 and OKBOCJPD_01773 and OKBOCJPD_01776

266. L-cysteine export via ABC system (cytoplasm to periplasm), EC 3.6.3.21
   ATP(4-) [cytosol] + L-cysteine zwitterion [cytosol] + H2O [cytosol] -> ADP(3-) [cytosol] + L-cysteine zwitterion [periplasm] + hydron [cytosol] + phosphate [cytosol]
   Genes: OKBOCJPD_02850 and OKBOCJPD_02851

267. L-cysteine export via facilitated transport
   L-cysteine zwitterion [cytosol] -> L-cysteine zwitterion [periplasm]
   Genes: OKBOCJPD_01103 or OKBOCJPD_02184

268. L-leucine transport via ABC system (periplasm)
   ATP(4-) [cytosol] + H2O [cytosol] + L-leucine zwitterion [periplasm] -> ADP(3-) [cytosol] + hydron [cytosol] + L-leucine zwitterion [cytosol] + phosphate [cytosol]
   Genes: (OKBOCJPD_00263 and OKBOCJPD_00258 and OKBOCJPD_00261 and OKBOCJPD_00264 and OKBOCJPD_00262) or (OKBOCJPD_00260 and OKBOCJPD_00262 and OKBOCJPD_00263 and OKBOCJPD_00261 and OKBOCJPD_00264)

269. L-leucine transport out via proton antiport (periplasm)
   hydron [periplasm] + L-leucine zwitterion [cytosol] -> hydron [cytosol] + L-leucine zwitterion [periplasm]
   Genes: OKBOCJPD_01894 or OKBOCJPD_03977

270. L-leucine reversible transport via proton symport (periplasm)
   hydron [periplasm] + L-leucine zwitterion [periplasm] -> hydron [cytosol] + L-leucine zwitterion [cytosol]
   Genes: OKBOCJPD_03316

271. L-methionine transport via ABC system (periplasm)
   ATP(4-) [cytosol] + H2O [cytosol] + L-methionine [periplasm] -> ADP(3-) [cytosol] + hydron [cytosol] + L-methionine [cytosol] + phosphate [cytosol]
   Genes: OKBOCJPD_03527 and OKBOCJPD_03528 and OKBOCJPD_03526

272. L-methionine tranport out via proton antiport (periplasm)
   hydron [periplasm] + L-methionine [cytosol] -> hydron [cytosol] + L-methionine [periplasm]
   Genes: OKBOCJPD_01894 or OKBOCJPD_03977

273. L-serine via sodium symport (periplasm)
   sodium(1+) [periplasm] + L-serine [periplasm] -> sodium(1+) [cytosol] + L-serine [cytosol]
   Genes: OKBOCJPD_00623

274. L-serine export via facilitated transport
   L-serine [cytosol] -> L-serine [periplasm]
   Genes: OKBOCJPD_02184

275. L-serine reversible transport via proton symport (periplasm)
   hydron [periplasm] + L-serine [periplasm] -> hydron [cytosol] + L-serine [cytosol]
   Genes: OKBOCJPD_00888 or OKBOCJPD_00598

276. L-isoleucine transport via ABC system (periplasm)
   ATP(4-) [cytosol] + H2O [cytosol] + L-isoleucine zwitterion [periplasm] -> ADP(3-) [cytosol] + hydron [cytosol] + L-isoleucine zwitterion [cytosol] + phosphate [cytosol]
   Genes: OKBOCJPD_00262 and OKBOCJPD_00263 and OKBOCJPD_00258 and OKBOCJPD_00261 and OKBOCJPD_00264

277. L-isoleucine transport out via proton antiport (periplasm)
   hydron [periplasm] + L-isoleucine zwitterion [cytosol] -> hydron [cytosol] + L-isoleucine zwitterion [periplasm]
   Genes: OKBOCJPD_03977

278. L-isoleucine reversible transport via proton symport (periplasm)
   hydron [periplasm] + L-isoleucine zwitterion [periplasm] -> hydron [cytosol] + L-isoleucine zwitterion [cytosol]
   Genes: OKBOCJPD_03316

279. spermidine transport via ABC system (periplasm), EC 3.6.3.31
   ATP(4-) [cytosol] + H2O [cytosol] + spermidine(3+) [periplasm] -> ADP(3-) [cytosol] + hydron [cytosol] + phosphate [cytosol] + spermidine(3+) [cytosol]
   Genes: (OKBOCJPD_02618 and OKBOCJPD_02616 and OKBOCJPD_02617 and OKBOCJPD_02615) or (OKBOCJPD_02278 and OKBOCJPD_02279 and OKBOCJPD_02280 and OKBOCJPD_02281)

280. spermidine transport out via proton antiport (periplasm)
   hydron [periplasm] + spermidine(3+) [cytosol] -> hydron [cytosol] + spermidine(3+) [periplasm]
   Genes: OKBOCJPD_02094 and OKBOCJPD_02095

281. Reduced glutathione via ABC system (periplasm)
   ATP(4-) [cytosol] + glutathionate(1-) [periplasm] + H2O [cytosol] -> ADP(3-) [cytosol] + glutathionate(1-) [cytosol] + hydron [cytosol] + phosphate [cytosol]
   Genes: OKBOCJPD_02908 and OKBOCJPD_02909 and OKBOCJPD_02910 and OKBOCJPD_02907

282. glutathione export via ABC system (cytoplasm to periplasm)
   ATP(4-) [cytosol] + glutathionate(1-) [cytosol] + H2O [cytosol] -> ADP(3-) [cytosol] + glutathionate(1-) [periplasm] + hydron [cytosol] + phosphate [cytosol]
   Genes: OKBOCJPD_02851 and OKBOCJPD_02850

283. glycine transport in via sodium symport (periplasm)
   glycine [periplasm] + sodium(1+) [periplasm] -> glycine [cytosol] + sodium(1+) [cytosol]
   Genes: OKBOCJPD_03710

284. glycine transport via facillitated diffusion
   glycine [cytosol] <-> glycine [periplasm]
   Genes: OKBOCJPD_04196

285. glycine transport in via proton symport (periplasm)
   glycine [periplasm] + hydron [periplasm] -> glycine [cytosol] + hydron [cytosol]
   Genes: OKBOCJPD_01891 or OKBOCJPD_03903

286. Fructoselysine transport via proton symport (periplasm)
   fructosyllysine(1+) [periplasm] + hydron [periplasm] -> fructosyllysine(1+) [cytosol] + hydron [cytosol]
   Genes: OKBOCJPD_00344

287. psicoselysine transport via proton symport (periplasm)
   hydron [periplasm] + psicosyllysine(1+) [periplasm] -> hydron [cytosol] + psicosyllysine(1+) [cytosol]
   Genes: OKBOCJPD_00344

288. beta-alanine transport in via proton symport (periplasm)
   beta-alanine [periplasm] + hydron [periplasm] -> beta-alanine [cytosol] + hydron [cytosol]
   Genes: OKBOCJPD_03903

289. D-alanine transport in via proton symport (periplasm)
   D-alanine [periplasm] + hydron [periplasm] -> D-alanine [cytosol] + hydron [cytosol]
   Genes: OKBOCJPD_03903

290. L-galactonate transport via proton symport (periplasm)
   L-galactonate [periplasm] + hydron [periplasm] -> L-galactonate [cytosol] + hydron [cytosol]
   Genes: OKBOCJPD_03766

291. thymine transport out via proton antiport (periplasm)
   hydron [periplasm] + thymine [cytosol] -> hydron [cytosol] + thymine [periplasm]

292. ethanolamine transport in via proton symport
   ethanolaminium(1+) [periplasm] + hydron [periplasm] -> ethanolaminium(1+) [cytosol] + hydron [cytosol]

293. L-alanyl-L-glutamate transport in via proton symport (periplasm)
   L-alanyl-L-glutamate(1-) [periplasm] + hydron [periplasm] -> L-alanyl-L-glutamate(1-) [cytosol] + hydron [cytosol]
   Genes: OKBOCJPD_02058 or OKBOCJPD_00221 or OKBOCJPD_03988 or OKBOCJPD_03034

294. L-alanyl-D-glutamate transport in via proton symport (periplasm)
   L-alanyl-D-glutamate(1-) [periplasm] + hydron [periplasm] -> L-alanyl-D-glutamate(1-) [cytosol] + hydron [cytosol]
   Genes: OKBOCJPD_03034 or OKBOCJPD_02058 or OKBOCJPD_00221 or OKBOCJPD_03988

295. Biotin transport via proton symport (periplasm)
   biotinate [periplasm] + hydron [periplasm] -> biotinate [cytosol] + hydron [cytosol]

296. D-tartrate transport via proton symport (3 H) (periplasm)
   3 hydron [periplasm] + D-tartrate(2-) [periplasm] -> 3 hydron [cytosol] + D-tartrate(2-) [cytosol]
   Genes: OKBOCJPD_03996

297. quorum signal AI-2 exporter
   (2R,4S)-2-methyltetrahydrofuran-2,3,3,4-tetrol [cytosol] -> (2R,4S)-2-methyltetrahydrofuran-2,3,3,4-tetrol [periplasm]
   Genes: OKBOCJPD_02093

298. autoinducer-2 ABC transporter
   ATP(4-) [cytosol] + H2O [cytosol] + (2R,4S)-2-methyltetrahydrofuran-2,3,3,4-tetrol [periplasm] -> ADP(3-) [cytosol] + hydron [cytosol] + (2R,4S)-2-methyltetrahydrofuran-2,3,3,4-tetrol [cytosol] + phosphate [cytosol]
   Genes: OKBOCJPD_02201 and OKBOCJPD_02204 and OKBOCJPD_02202 and OKBOCJPD_02203

299. cholate transport via proton antiport
   Cholate c [cytosol] + hydron [periplasm] -> Cholate c [periplasm] + hydron [cytosol]
   Genes: OKBOCJPD_03779

300. 4-hydroxybenzoate transport out via antiporter
   4-hydroxybenzoate [cytosol] + hydron [periplasm] -> 4-hydroxybenzoate [periplasm] + hydron [cytosol]
   Genes: OKBOCJPD_00474 and OKBOCJPD_00473

301. uric acid transporter
   hydron [periplasm] + 7H-purine-2,6,8-triol [periplasm] -> hydron [cytosol] + 7H-purine-2,6,8-triol [cytosol]
   Genes: OKBOCJPD_00804